A KEGG organism pathway
Organism: Proteus mirabilis CYPV1 (Prokaryotes > Bacteria > Enterobacteria > Proteus)
Projected from a reference pathway through KEGG orthologs, so not all of it need apply to this organism.
Only part of this genome's gene assignments is listed here. (part 5 of 8)

## Reaction sequence 64 (genes listed for only part of it)
Step 4: New starting compound: L-Aspartate <=> beta-Alanine. L-Aspartate <=> beta-Alanine + CO2 (R00489, EC 4.1.1.11, 4.1.1.15). Catalysed by aspartate 1-decarboxylase: AOB99_03765; glutamate decarboxylase: AOB99_08970.
Step 5: (R)-Pantoate + beta-Alanine <=> Pantothenate. Reaction R02473.

## Reaction sequence 65 (genes listed for only part of it)
Step 1: AMP <=> IMP. Reaction R00181.
Step 2: IMP <=> Inosine. IMP + H2O <=> Inosine + Orthophosphate (R01126, EC 3.1.3.5). Catalysed by 5'-nucleotidase: AOB99_03090; 5'/3'-nucleotidase: surE (AOB99_13110); 5'-nucleotidase / UDP-sugar diphosphatase: ushA (AOB99_12820).
Step 3: From the substrate of step 1: AMP <=> Adenosine. AMP + H2O <=> Adenosine + Orthophosphate (R00183, EC 3.1.3.5). Catalysed by 5'-nucleotidase: AOB99_03090; 5'/3'-nucleotidase: surE; 5'-nucleotidase / UDP-sugar diphosphatase: ushA.
Step 4: Adenosine <=> Inosine. Adenosine + H2O <=> Inosine + Ammonia (R01560, EC 3.5.4.4). Catalysed by adenosine deaminase: AOB99_08460; purine-nucleoside/S-methyl-5'-thioadenosine phosphorylase / adenosine deaminase: AOB99_04715.
Step 5: Inosine <=> Hypoxanthine. Inosine + Orthophosphate <=> Hypoxanthine + alpha-D-Ribose 1-phosphate (R01863, EC 2.4.2.1). Catalysed by purine-nucleoside phosphorylase: deoD (AOB99_14050); purine-nucleoside/S-methyl-5'-thioadenosine phosphorylase / adenosine deaminase: AOB99_04715.
Step 6: Hypoxanthine <=> Xanthine. Reaction R01768 or R01769.
Step 7: Xanthine <=> Urate. Reaction R02103 or R02107.

## Reaction sequence 66
Step 1: Chorismate <=> Prephenate (R01715, EC 5.4.99.5). Catalysed by chorismate mutase / prephenate dehydratase: pheA (AOB99_04695); chorismate mutase / prephenate dehydrogenase: tyrA (AOB99_04685).
Step 2: Prephenate <=> Phenylpyruvate. Prephenate <=> Phenylpyruvate + H2O + CO2 (R01373, EC 4.2.1.51). Catalysed by chorismate mutase / prephenate dehydratase: pheA.
Step 3: Phenylpyruvate <=> L-Phenylalanine. L-Phenylalanine + 2-Oxoglutarate <=> Phenylpyruvate + L-Glutamate (R00694, EC 2.6.1.1, 2.6.1.9). Catalysed by aspartate aminotransferase: AOB99_06260; histidinol-phosphate aminotransferase: AOB99_09235.

## Reaction sequence 67
Step 1: Chorismate <=> Prephenate. Reaction R01715 (pheA, tyrA), as in step 1 of reaction sequence 66.
Step 2: Prephenate <=> 3-(4-Hydroxyphenyl)pyruvate. Prephenate + NAD+ <=> 3-(4-Hydroxyphenyl)pyruvate + CO2 + NADH + H+ (R01728, EC 1.3.1.12). Catalysed by chorismate mutase / prephenate dehydrogenase: tyrA.
Step 3: 3-(4-Hydroxyphenyl)pyruvate <=> L-Tyrosine. L-Tyrosine + 2-Oxoglutarate <=> 3-(4-Hydroxyphenyl)pyruvate + L-Glutamate (R00734, EC 2.6.1.1, 2.6.1.9). Catalysed by aspartate aminotransferase: AOB99_06260; histidinol-phosphate aminotransferase: AOB99_09235.

## Reaction sequence 68 (genes listed for only part of it)
Step 1: L-Glutamate <=> 4-Aminobutanoate. L-Glutamate <=> 4-Aminobutanoate + CO2 (R00261, EC 4.1.1.15). Catalysed by glutamate decarboxylase: AOB99_08970.
Step 2: 4-Aminobutanoate <=> Succinate semialdehyde. Reaction R01648 or R10178.
Step 3: Succinate semialdehyde <=> Succinate. Succinate semialdehyde + NAD+ + H2O <=> Succinate + NADH + H+ (R00713, EC 1.2.1.16). Catalysed by succinate-semialdehyde dehydrogenase / glutarate-semialdehyde dehydrogenase: gabD (AOB99_01350). Alternatively: Succinate semialdehyde + NADP+ + H2O <=> Succinate + NADPH + H+ (R00714, EC 1.2.1.16, 1.2.1.79). Catalysed by succinate-semialdehyde dehydrogenase / glutarate-semialdehyde dehydrogenase: gabD.

## Reaction sequence 69 (genes listed for only part of it)
Step 1: Pantothenate <=> D-4'-Phosphopantothenate. ATP + Pantothenate <=> ADP + D-4'-Phosphopantothenate (R03018, EC 2.7.1.33). Catalysed by type I pantothenate kinase: AOB99_00625.
Step 2: D-4'-Phosphopantothenate <=> (R)-4'-Phosphopantothenoyl-L-cysteine. Reaction R04230 or R04231.
Step 3: (R)-4'-Phosphopantothenoyl-L-cysteine <=> Pantetheine 4'-phosphate. Reaction R03269.
Step 4: Pantetheine 4'-phosphate <=> Dephospho-CoA. ATP + Pantetheine 4'-phosphate <=> Diphosphate + Dephospho-CoA (R03035, EC 2.7.7.3). Catalysed by pantetheine-phosphate adenylyltransferase: coaD (AOB99_00175).
Step 5: Dephospho-CoA <=> CoA. ATP + Dephospho-CoA <=> ADP + CoA (R00130, EC 2.7.1.24). Catalysed by dephospho-CoA kinase: coaE (AOB99_12095).

## Reaction sequence 70 (genes listed for only part of it)
Step 1: Pyruvate <=> (R)-2-Methylmalate. Reaction R07399.
Step 2: (R)-2-Methylmalate <=> 2-Methylmaleate. (R)-2-Methylmalate <=> 2-Methylmaleate + H2O (R03896, EC 4.2.1.35). Catalysed by 3-isopropylmalate/(R)-2-methylmalate dehydratase large subunit: AOB99_12255; 3-isopropylmalate/(R)-2-methylmalate dehydratase small subunit: leuD.
Step 3: 2-Methylmaleate <=> D-erythro-3-Methylmalate. 2-Methylmaleate + H2O <=> D-erythro-3-Methylmalate (R03898, EC 4.2.1.35). Catalysed by 3-isopropylmalate/(R)-2-methylmalate dehydratase large subunit: AOB99_12255; 3-isopropylmalate/(R)-2-methylmalate dehydratase small subunit: leuD.
Step 4: D-erythro-3-Methylmalate <=> 2-Oxobutanoate. 2-Oxobutanoate + CO2 + NADH + H+ <=> D-erythro-3-Methylmalate + NAD+ (R00994, EC 1.1.1.85). Catalysed by 3-isopropylmalate dehydrogenase: AOB99_12250.

## Reaction sequence 71 (genes listed for only part of it)
Step 1: L-Methionine <=> S-Adenosyl-L-methionine. Orthophosphate + Diphosphate + S-Adenosyl-L-methionine <=> ATP + L-Methionine + H2O (R00177, EC 2.5.1.6). Catalysed by S-adenosylmethionine synthetase: AOB99_12300.
Step 2: S-Adenosyl-L-methionine <=> S-Adenosyl-L-homocysteine. Reaction R10404.
Step 3: S-Adenosyl-L-homocysteine <=> S-Ribosyl-L-homocysteine. S-Adenosyl-L-homocysteine + H2O <=> S-Ribosyl-L-homocysteine + Adenine (R00194, EC 3.2.2.9). Catalysed by adenosylhomocysteine nucleosidase: AOB99_03830.
Step 4: S-Ribosyl-L-homocysteine <=> L-Homocysteine. S-Ribosyl-L-homocysteine <=> (S)-4,5-Dihydroxypentane-2,3-dione + L-Homocysteine (R01291, EC 4.4.1.21). Catalysed by S-ribosylhomocysteine lyase: AOB99_04640.
Step 5: L-Homocysteine <=> L-Cystathionine. Reaction R10305.
Step 6: L-Cystathionine <=> L-Cysteine. Reaction R01001.

## Reaction sequence 72 (genes listed for only part of it)
Step 1: GMP <=> Guanosine. GMP + H2O <=> Guanosine + Orthophosphate (R01227, EC 3.1.3.5). Catalysed by 5'-nucleotidase: AOB99_03090; 5'/3'-nucleotidase: surE; 5'-nucleotidase / UDP-sugar diphosphatase: ushA.
Step 2: Guanosine <=> Guanine. Guanosine + Orthophosphate <=> Guanine + alpha-D-Ribose 1-phosphate (R02147, EC 2.4.2.1). Catalysed by purine-nucleoside phosphorylase: deoD; purine-nucleoside/S-methyl-5'-thioadenosine phosphorylase / adenosine deaminase: AOB99_04715.
Step 3: Guanine <=> Xanthine. Guanine + H2O <=> Xanthine + Ammonia (R01676, EC 3.5.4.3). Catalysed by guanine deaminase: AOB99_08080.
Step 4: Xanthine <=> Urate. Reaction R02103 or R02107.

## Reaction sequence 73 (genes listed for only part of it)
Step 1: 5-(2-Hydroxyethyl)-4-methylthiazole <=> 4-Methyl-5-(2-phosphooxyethyl)thiazole. Reaction R04448.
Step 2: New starting compound: 4-Amino-5-hydroxymethyl-2-methylpyrimidine <=> 4-Amino-2-methyl-5-(phosphooxymethyl)pyrimidine. ATP + 4-Amino-5-hydroxymethyl-2-methylpyrimidine <=> ADP + 4-Amino-2-methyl-5-(phosphooxymethyl)pyrimidine (R03471, EC 2.7.1.49). Catalysed by hydroxymethylpyrimidine/phosphomethylpyrimidine kinase: AOB99_09920.
Step 3: 4-Amino-2-methyl-5-(phosphooxymethyl)pyrimidine <=> 4-Amino-5-hydroxymethyl-2-methylpyrimidine diphosphate. Reaction R04509 (AOB99_09920), as in step 7 of reaction sequence 17.
Step 4: 4-Amino-5-hydroxymethyl-2-methylpyrimidine diphosphate + 4-Methyl-5-(2-phosphooxyethyl)thiazole <=> Thiamin monophosphate. 4-Amino-5-hydroxymethyl-2-methylpyrimidine diphosphate + 4-Methyl-5-(2-phosphooxyethyl)thiazole <=> Diphosphate + Thiamin monophosphate (R03223, EC 2.5.1.3). Catalysed by thiamine-phosphate pyrophosphorylase: AOB99_15145.

## Reaction sequence 74 (genes listed for only part of it)
Step 1: L-Arginine <=> Agmatine. L-Arginine <=> Agmatine + CO2 (R00566, EC 4.1.1.19). Catalysed by arginine decarboxylase: AOB99_12295.
Step 2: Agmatine <=> Putrescine. Agmatine + H2O <=> Putrescine + Urea (R01157, EC 3.5.3.11). Catalysed by agmatinase: AOB99_12290.
Step 3: New starting compound: S-Adenosyl-L-methionine <=> S-Adenosylmethioninamine. Reaction R00178.
Step 4: S-Adenosylmethioninamine + Putrescine <=> Spermidine. Reaction R01920.

## Reaction sequence 75 (genes listed for only part of it)
Step 1: Triacylglycerol <=> 1,2-Diacyl-sn-glycerol. Triacylglycerol + H2O <=> 1,2-Diacyl-sn-glycerol + Fatty acid (R02250, EC 3.1.1.3). Catalysed by triacylglycerol lipase: AOB99_07045.
Step 2: 1,2-Diacyl-sn-glycerol <=> 1-Acylglycerol. 1,2-Diacyl-sn-glycerol + H2O <=> 1-Acylglycerol + Fatty acid (R02687, EC 3.1.1.3). Catalysed by triacylglycerol lipase: AOB99_07045.
Step 3: 1-Acylglycerol <=> Glycerol. Reaction R01351.

## Reaction sequence 76 (genes listed for only part of it)
Step 1: alpha-D-Glucose <=> alpha-D-Glucose 6-phosphate. Reaction R01786 or R02189.
Step 2: alpha-D-Glucose 6-phosphate <=> D-Glucose 1-phosphate. D-Glucose 1-phosphate <=> alpha-D-Glucose 6-phosphate (R00959, EC 5.4.2.2). Catalysed by phosphoglucomutase: AOB99_05120.
Step 3: D-Glucose 1-phosphate <=> UDP-glucose. UTP + D-Glucose 1-phosphate <=> Diphosphate + UDP-glucose (R00289, EC 2.7.7.9). Catalysed by UTP--glucose-1-phosphate uridylyltransferase: AOB99_09370, AOB99_16985.

## Reaction sequence 77 (genes listed for only part of it)
Step 1: Sedoheptulose 7-phosphate <=> D-glycero-alpha-D-manno-Heptose 7-phosphate (R09769, EC 5.3.1.28). Catalysed by D-sedoheptulose 7-phosphate isomerase: gmhA.
Step 2: D-glycero-alpha-D-manno-Heptose 7-phosphate <=> D-glycero-alpha-D-manno-Heptose 1,7-bisphosphate. Reaction R09770.
Step 3: D-glycero-alpha-D-manno-Heptose 1,7-bisphosphate <=> D-glycero-alpha-D-manno-Heptose 1-phosphate. D-glycero-alpha-D-manno-Heptose 1,7-bisphosphate + H2O <=> D-glycero-alpha-D-manno-Heptose 1-phosphate + Orthophosphate (R09771, EC 3.1.3.83). Catalysed by D-glycero-D-manno-heptose 1,7-bisphosphate phosphatase: AOB99_13230.
Step 4: D-glycero-alpha-D-manno-Heptose 1-phosphate <=> GDP-D-glycero-alpha-D-manno-heptose. Reaction R09772.

## Further reactions
  3-Oxopropanoate <=> 3-Hydroxypropanoate. 3-Hydroxypropanoate + NADP+ <=> 3-Oxopropanoate + NADPH + H+ (R09289, EC 1.1.1.-). Catalysed by 3-hydroxy acid dehydrogenase / malonic semialdehyde reductase: AOB99_08405.
  3-Hydroxypropionyl-CoA <=> Propenoyl-CoA. 3-Hydroxypropionyl-CoA <=> Propenoyl-CoA + H2O (R03045, EC 4.2.1.17). Catalysed by 3-hydroxyacyl-CoA dehydrogenase / enoyl-CoA hydratase / 3-hydroxybutyryl-CoA epimerase: fadJ; 3-hydroxyacyl-CoA dehydrogenase / enoyl-CoA hydratase / 3-hydroxybutyryl-CoA epimerase / enoyl-CoA isomerase: fadB.
  Propanoyl-CoA <=> (S)-Methylmalonyl-CoA. ATP + Propanoyl-CoA + HCO3- <=> ADP + Orthophosphate + (S)-Methylmalonyl-CoA (R01859, EC 6.4.1.3). Catalysed by acetyl-CoA/propionyl-CoA/long-chain acyl-CoA carboxylase, biotin carboxylase, biotin carboxyl carrier protein: AOB99_02065.
  2-Hydroxymuconate <=> gamma-Oxalocrotonate (R03966, EC 5.3.2.6). Catalysed by 4-oxalocrotonate tautomerase: AOB99_15435.
  Acetaldehyde <=> Acetyl-CoA. Acetaldehyde + CoA + NAD+ <=> Acetyl-CoA + NADH + H+ (R00228, EC 1.2.1.10). Catalysed by acetaldehyde dehydrogenase / alcohol dehydrogenase: AOB99_09350.
  2-Hydroxy-5-methyl-cis,cis-muconate <=> 2-Oxo-5-methyl-cis-muconate (R05389, EC 5.3.2.6). Catalysed by 4-oxalocrotonate tautomerase: AOB99_15435.
  3-Oxo-OPC8-CoA <=> OPC6-CoA. OPC6-CoA + Acetyl-CoA <=> CoA + 3-Oxo-OPC8-CoA (R07891, EC 2.3.1.16). Catalysed by acetyl-CoA acyltransferase: fadA, AOB99_11055.
  3-Oxo-OPC6-CoA <=> OPC4-CoA. OPC4-CoA + Acetyl-CoA <=> CoA + 3-Oxo-OPC6-CoA (R07895, EC 2.3.1.16). Catalysed by acetyl-CoA acyltransferase: fadA, AOB99_11055.
  3-Oxo-OPC4-CoA <=> (+)-7-Isojasmonic acid CoA. (+)-7-Isojasmonic acid CoA + Acetyl-CoA <=> CoA + 3-Oxo-OPC4-CoA (R07899, EC 2.3.1.16). Catalysed by acetyl-CoA acyltransferase: fadA, AOB99_11055.
  2-Oxoglutarate <=> L-Glutamate. L-Glutamate + NADP+ + H2O <=> 2-Oxoglutarate + Ammonia + NADPH + H+ (R00248, EC 1.4.1.13, 1.4.1.4). Catalysed by glutamate dehydrogenase (NADP+): AOB99_16515; glutamate synthase (NADPH) large chain: gltB (AOB99_02650); glutamate synthase (NADPH) small chain: AOB99_02645.
  5'-Methylthioadenosine <=> 5-Methylthio-D-ribose. 5'-Methylthioadenosine + H2O <=> Adenine + 5-Methylthio-D-ribose (R01401, EC 3.2.2.9). Catalysed by adenosylhomocysteine nucleosidase: AOB99_03830.
  5'-Methylthioadenosine <=> S-Methyl-5-thio-D-ribose 1-phosphate. 5'-Methylthioadenosine + Orthophosphate <=> Adenine + S-Methyl-5-thio-D-ribose 1-phosphate (R01402, EC 2.4.2.28). Catalysed by purine-nucleoside/S-methyl-5'-thioadenosine phosphorylase / adenosine deaminase: AOB99_04715.
  trans-Anhydromevalonate 5-phosphate <=> Isopentenyl phosphate. trans-Anhydromevalonate 5-phosphate <=> Isopentenyl phosphate + CO2 (R12895, EC 4.1.1.126). Catalysed by flavin prenyltransferase: AOB99_10930.
  5-Oxopentanoate <=> Glutarate. 5-Oxopentanoate + NAD+ + H2O <=> Glutarate + NADH + H+ (R02401, EC 1.2.1.20). Catalysed by succinate-semialdehyde dehydrogenase / glutarate-semialdehyde dehydrogenase: gabD.
  (S)-2-Hydroxyglutarate <=> 2-Oxoglutarate. (S)-2-Hydroxyglutarate + Quinone <=> 2-Oxoglutarate + Hydroquinone (R12217, EC 1.1.5.13). Catalysed by (S)-2-hydroxyglutarate dehydrogenase: AOB99_07315.
  L-Lysine <=> D-Lysine (R00460, EC 5.1.1.10). Catalysed by amino-acid racemase: AOB99_10850.
  Hydroxypyruvate <=> D-Glycerate. D-Glycerate + NAD+ <=> Hydroxypyruvate + NADH + H+ (R01388, EC 1.1.1.81). Catalysed by glyoxylate/hydroxypyruvate/2-ketogluconate reductase: AOB99_11780; glyoxylate/hydroxypyruvate reductase: ghrA (AOB99_07490).
  D-Glycerate <=> 2-Phospho-D-glycerate. D-Glycerate + ATP <=> 2-Phospho-D-glycerate + ADP (R08572, EC 2.7.1.165). Catalysed by glycerate 2-kinase: AOB99_02300.
  2-Phosphoglycolate <=> Glycolate. 2-Phosphoglycolate + H2O <=> Glycolate + Orthophosphate (R01334, EC 3.1.3.18). Catalysed by phosphoglycolate phosphatase: AOB99_16630.
  Hydroxypyruvate <=> D-Glycerate. D-Glycerate + NADP+ <=> Hydroxypyruvate + NADPH + H+ (R01392, EC 1.1.1.79, 1.1.1.81). Catalysed by glyoxylate/hydroxypyruvate/2-ketogluconate reductase: AOB99_11780; glyoxylate/hydroxypyruvate reductase: ghrA.
  Uridine <=> alpha-D-Ribose 1-phosphate. Uridine + Orthophosphate <=> Uracil + alpha-D-Ribose 1-phosphate (R01876, EC 2.4.2.3). Catalysed by uridine phosphorylase: AOB99_01925.
  D-Xylulose <=> D-Xylulose 5-phosphate. ATP + D-Xylulose <=> ADP + D-Xylulose 5-phosphate (R01639, EC 2.7.1.17). Catalysed by xylulokinase: AOB99_08330.
  Cob(II)yrinate a,c diamide <=> Adenosyl cobyrinate a,c diamide. 2 ATP + 2 Cob(II)yrinate a,c diamide + [Reduced NADPH---hemoprotein reductase] <=> 2 Triphosphate + 2 Adenosyl cobyrinate a,c diamide + [Oxidized NADPH---hemoprotein reductase] (R12184, EC 2.5.1.17). Catalysed by cob(I)alamin adenosyltransferase: AOB99_08620.
  5-Carboxy-2-pentenoyl-CoA <=> (3S)-3-Hydroxyadipyl-CoA. 5-Carboxy-2-pentenoyl-CoA + H2O <=> (3S)-3-Hydroxyadipyl-CoA (R06942, EC 4.2.1.17). Catalysed by 3-hydroxyacyl-CoA dehydrogenase / enoyl-CoA hydratase / 3-hydroxybutyryl-CoA epimerase: fadJ; 3-hydroxyacyl-CoA dehydrogenase / enoyl-CoA hydratase / 3-hydroxybutyryl-CoA epimerase / enoyl-CoA isomerase: fadB.
  (3S)-3-Hydroxyadipyl-CoA <=> 3-Oxoadipyl-CoA. (3S)-3-Hydroxyadipyl-CoA + NAD+ <=> 3-Oxoadipyl-CoA + NADH + H+ (R06941, EC 1.1.1.35). Catalysed by 3-hydroxyacyl-CoA dehydrogenase / enoyl-CoA hydratase / 3-hydroxybutyryl-CoA epimerase: fadJ; 3-hydroxyacyl-CoA dehydrogenase / enoyl-CoA hydratase / 3-hydroxybutyryl-CoA epimerase / enoyl-CoA isomerase: fadB.
  3-Oxoadipyl-CoA <=> Succinyl-CoA. Succinyl-CoA + Acetyl-CoA <=> CoA + 3-Oxoadipyl-CoA (R00829, EC 2.3.1.16). Catalysed by acetyl-CoA acyltransferase: fadA, AOB99_11055.
  3,4-Dihydroxy-L-phenylalanine <=> 4,5-seco-Dopa. 3,4-Dihydroxy-L-phenylalanine + Oxygen <=> 4,5-seco-Dopa (R08836, EC 1.13.11.-). Catalysed by 4,5-DOPA dioxygenase extradiol: AOB99_13705.
  Coproporphyrin III <=> Fe-coproporphyrin III. Fe-coproporphyrin III + 2 H+ <=> Coproporphyrin III + Fe2+ (R11329, EC 4.99.1.9). Catalysed by protoporphyrin/coproporphyrin ferrochelatase: AOB99_12840.
  Nicotinate D-ribonucleotide <=> Deamino-NAD+. ATP + Nicotinate D-ribonucleotide <=> Diphosphate + Deamino-NAD+ (R03005, EC 2.7.7.1, 2.7.7.18). Catalysed by nicotinate-nucleotide adenylyltransferase: AOB99_04915; HTH-type transcriptional regulator, transcriptional repressor of NAD biosynthesis genes: AOB99_14155.
  Deamino-NAD+ <=> NAD+. ATP + Deamino-NAD+ + L-Glutamine + H2O <=> AMP + Diphosphate + NAD+ + L-Glutamate (R00257, EC 6.3.5.1). Catalysed by NAD+ synthase (glutamine-hydrolysing): AOB99_11420.
  L-Leucine <=> 4-Methyl-2-oxopentanoate. L-Leucine + 2-Oxoglutarate <=> 4-Methyl-2-oxopentanoate + L-Glutamate (R01090, EC 2.6.1.42). Catalysed by branched-chain amino acid aminotransferase: AOB99_00930.
  Oxaloacetate <=> L-Aspartate. L-Aspartate + 2-Oxoglutarate <=> Oxaloacetate + L-Glutamate (R00355, EC 2.6.1.1). Catalysed by aspartate aminotransferase: AOB99_06260.
  Pyruvate <=> L-Alanine. L-Alanine + 2-Oxoglutarate <=> Pyruvate + L-Glutamate (R00258, EC 2.6.1.2). Catalysed by alanine-synthesizing transaminase: AOB99_10805.
  N-Acetyl-L-citrulline <=> L-Citrulline. N-Acetyl-L-citrulline + H2O <=> Acetate + L-Citrulline (R09107, EC 3.5.1.16). Catalysed by acetylornithine deacetylase: AOB99_00525.
  Anthraniloyl-CoA <=> 2-Methylquinolin-4-ol. Anthraniloyl-CoA + 2 Malonyl-CoA <=> 2-Methylquinolin-4-ol + 3 CO2 + 3 CoA (R12049, EC 2.3.1.-). Catalysed by acyl carrier protein: AOB99_15785.
  Indoleglycerol phosphate <=> Indole. Indoleglycerol phosphate <=> Indole + D-Glyceraldehyde 3-phosphate (R02340, EC 4.2.1.20). Catalysed by tryptophan synthase alpha chain: AOB99_08670; tryptophan synthase beta chain: AOB99_08665.
  L-2-Amino-6-oxoheptanedioate <=> meso-2,6-Diaminoheptanedioate. meso-2,6-Diaminoheptanedioate + NADP+ + H2O <=> L-2-Amino-6-oxoheptanedioate + Ammonia + NADPH + H+ (R02755, EC 1.4.1.16). Catalysed by diaminopimelate dehydrogenase: AOB99_03565.
  Acetate <=> Acetyl-CoA. ATP + Acetate + CoA <=> AMP + Diphosphate + Acetyl-CoA (R00235, EC 6.2.1.1). Catalysed by acetyl-CoA synthetase: AOB99_16665.
  CO2 <=> Formate. CO2 + Hydrogen <=> Formate (R12754, EC 1.17.98.5). Catalysed by formate dehydrogenase (hydrogenase) / hydrogen-dependent carbon dioxide reductase: AOB99_02135, AOB99_02140, AOB99_16130.
  5,10-Methylenetetrahydrofolate <=> 5-Methyltetrahydrofolate. 5-Methyltetrahydrofolate + NAD+ <=> 5,10-Methylenetetrahydrofolate + NADH + H+ (R07168, EC 1.5.1.54). Catalysed by methylenetetrahydrofolate reductase (NADH): metF (AOB99_15895).
  2-Dehydro-3-deoxy-D-gluconate <=> 2-Dehydro-3-deoxy-6-phospho-D-gluconate. ATP + 2-Dehydro-3-deoxy-D-gluconate <=> ADP + 2-Dehydro-3-deoxy-6-phospho-D-gluconate (R01541, EC 2.7.1.45). Catalysed by 2-dehydro-3-deoxygluconokinase: AOB99_12540.
  Thiamin monophosphate <=> Thiamine. Thiamin monophosphate + H2O <=> Thiamine + Orthophosphate (R02135, EC 3.1.3.1, 3.1.3.100). Catalysed by alkaline phosphatase: AOB99_14135; ribosome biogenesis GTPase / thiamine phosphate phosphatase: AOB99_01210.
  2-trans,6-trans-Farnesal <=> Farnesoic acid. 2-trans,6-trans-Farnesal + NAD+ + H2O <=> Farnesoic acid + NADH + H+ (R08146, EC 1.2.1.3). Catalysed by aldehyde dehydrogenase (NAD+): AOB99_12375.
  3-Ureidopropionate <=> beta-Alanine. 3-Ureidopropionate + H2O <=> beta-Alanine + CO2 + Ammonia (R00905, EC 3.5.1.6). Catalysed by beta-ureidopropionase / N-carbamoyl-L-amino-acid hydrolase: AOB99_04195.
  (R)-3-Ureidoisobutyrate <=> (R)-3-Amino-2-methylpropanoate. (R)-3-Ureidoisobutyrate + H2O <=> (R)-3-Amino-2-methylpropanoate + CO2 + Ammonia (R04666, EC 3.5.1.6). Catalysed by beta-ureidopropionase / N-carbamoyl-L-amino-acid hydrolase: AOB99_04195.
  L-Threonine <=> 2-Oxobutanoate. L-Threonine <=> 2-Oxobutanoate + Ammonia (R00996, EC 4.3.1.19). Catalysed by threonine dehydratase: AOB99_00940.
  7,8-Dihydroneopterin 3'-triphosphate <=> 6-Pyruvoyltetrahydropterin. 7,8-Dihydroneopterin 3'-triphosphate <=> 6-Pyruvoyltetrahydropterin + Triphosphate (R04286, EC 4.2.3.12). Catalysed by 6-pyruvoyltetrahydropterin/6-carboxytetrahydropterin synthase: AOB99_13170.
  N-Acetyl-D-mannosamine <=> N-Acetyl-D-mannosamine 6-phosphate. ATP + N-Acetyl-D-mannosamine <=> ADP + N-Acetyl-D-mannosamine 6-phosphate (R02705, EC 2.7.1.60). Catalysed by N-acylmannosamine kinase: AOB99_16120.
  Ammonia <=> L-Glutamine. ATP + L-Glutamate + Ammonia <=> ADP + Orthophosphate + L-Glutamine (R00253, EC 6.3.1.2). Catalysed by glutamine synthetase: glnA (AOB99_15645).
  Very-long-chain acyl-CoA <=> Very-long-chain alpha-carboxyacyl-CoA. ATP + Very-long-chain acyl-CoA + HCO3- <=> ADP + Orthophosphate + Very-long-chain alpha-carboxyacyl-CoA (R13256, EC 6.4.1.-). Catalysed by acetyl-CoA/propionyl-CoA/long-chain acyl-CoA carboxylase, biotin carboxylase, biotin carboxyl carrier protein: AOB99_02065.
  (2R)-3-Sulfolactate <=> 3-Sulfopyruvate. (2R)-3-Sulfolactate + NAD+ <=> 3-Sulfopyruvate + NADH + H+ (R07136, EC 1.1.1.37). Catalysed by malate dehydrogenase: AOB99_01435.
  O-Phospho-L-homoserine <=> L-Threonine. O-Phospho-L-homoserine + H2O <=> L-Threonine + Orthophosphate (R01466, EC 4.2.3.1). Catalysed by threonine synthase: AOB99_02880.
  Reduced FMN <=> FMN. Reduced FMN + NAD+ <=> FMN + NADH + H+ (R05705, EC 1.5.1.36, 1.5.1.41). Catalysed by flavin reductase (NADH): hpaC (AOB99_03995); NAD(P)H-flavin reductase: fre (AOB99_01990).
  Ascorbate <=> L-Ascorbate 6-phosphate. Protein N(pi)-phospho-L-histidine + Ascorbate <=> Protein histidine + L-Ascorbate 6-phosphate (R07671, EC 2.7.1.194). Catalysed by ascorbate PTS system EIIA or EIIAB component: cmtB (AOB99_10905); ascorbate PTS system EIIB component: AOB99_10900; ascorbate PTS system EIIC component: AOB99_10895.
  L-Serine <=> Pyruvate. L-Serine <=> Pyruvate + Ammonia (R00220, EC 4.3.1.17, 4.3.1.19). Catalysed by L-serine dehydratase: AOB99_05750, AOB99_09995; threonine dehydratase: AOB99_00940.
  3-Aminopropanal <=> beta-Alanine. 3-Aminopropanal + NAD+ + H2O <=> beta-Alanine + NADH + H+ (R00904, EC 1.2.1.3). Catalysed by aldehyde dehydrogenase (NAD+): AOB99_12375.
  8-Amino-7-(carboxyamino)nonanoate <=> Dethiobiotin. 8-Amino-7-(carboxyamino)nonanoate + ATP <=> Dethiobiotin + ADP + Orthophosphate (R12934, EC 6.3.3.3). Catalysed by dethiobiotin synthetase: bioD, AOB99_08420.
  Decaprenol phosphate + UDP-N-acetyl-D-glucosamine <=> GlcNAc-pyrophosphoryldecaprenol. UDP-N-acetyl-D-glucosamine + Decaprenol phosphate <=> UMP + GlcNAc-pyrophosphoryldecaprenol (R12075, EC 2.7.8.35). Catalysed by UDP-GlcNAc:undecaprenyl-phosphate/decaprenyl-phosphate GlcNAc-1-phosphate transferase: AOB99_01000.
  L-Serine + L-Homocysteine <=> L-Cystathionine. L-Serine + L-Homocysteine <=> L-Cystathionine + H2O (R01290, EC 4.2.1.22). Catalysed by cystathionine beta-synthase: AOB99_03940.
  1D-myo-Inositol 3-phosphate <=> myo-Inositol. 1D-myo-Inositol 3-phosphate + H2O <=> myo-Inositol + Orthophosphate (R01187, EC 3.1.3.25). Catalysed by myo-inositol-1(or 4)-monophosphatase: AOB99_11380.
  N4-Acetylaminobutanal <=> 4-Acetamidobutanoate. N4-Acetylaminobutanal + NAD+ + H2O <=> 4-Acetamidobutanoate + NADH + H+ (R05050, EC 1.2.1.3). Catalysed by aldehyde dehydrogenase (NAD+): AOB99_12375.
  (S)-Malate <=> Pyruvate + CO2. (S)-Malate + NADP+ <=> Pyruvate + CO2 + NADPH + H+ (R00216, EC 1.1.1.40). Catalysed by malate dehydrogenase (oxaloacetate-decarboxylating)(NADP+): AOB99_09710.
  sn-Glycerol 3-phosphate <=> 1-Acyl-sn-glycerol 3-phosphate. sn-Glycerol 3-phosphate + Acyl-CoA <=> 1-Acyl-sn-glycerol 3-phosphate + CoA (R00851, EC 2.3.1.15). Catalysed by glycerol-3-phosphate O-acyltransferase: AOB99_14990.
  1-Acyl-sn-glycerol 3-phosphate <=> Phosphatidate. Phosphatidate + CoA <=> 1-Acyl-sn-glycerol 3-phosphate + Acyl-CoA (R02241, EC 2.3.1.51). Catalysed by 1-acyl-sn-glycerol-3-phosphate acyltransferase: AOB99_13660.
  2,5-Dioxopentanoate <=> 2-Oxoglutarate. 2,5-Dioxopentanoate + NADP+ + H2O <=> 2-Oxoglutarate + NADPH + H+ (R00264, EC 1.2.1.3). Catalysed by aldehyde dehydrogenase (NAD+): AOB99_12375.
  (S)-1-Pyrroline-5-carboxylate <=> L-Proline. L-Proline + NAD+ <=> (S)-1-Pyrroline-5-carboxylate + NADH + H+ (R01248, EC 1.5.1.2). Catalysed by pyrroline-5-carboxylate reductase: AOB99_04400.
  1,6-Anhydro-N-acetyl-beta-muramate <=> N-Acetylmuramic acid 6-phosphate. ATP + 1,6-Anhydro-N-acetyl-beta-muramate + H2O <=> ADP + N-Acetylmuramic acid 6-phosphate (R12755, EC 2.7.1.170). Catalysed by anhydro-N-acetylmuramic acid kinase: anmK (AOB99_08870).
  L-Ornithine <=> D-Ornithine (R00672, EC 5.1.1.10). Catalysed by amino-acid racemase: AOB99_10850.
  D-Ornithine + Citrate <=> N5-Citryl-D-ornithine. D-Ornithine + Citrate + ATP <=> N5-Citryl-D-ornithine + AMP + Diphosphate (R12353, EC 6.3.2.58). Catalysed by D-ornithine---citrate ligase: AOB99_03925.
  L-Arogenate <=> L-Phenylalanine. L-Arogenate <=> L-Phenylalanine + H2O + CO2 (R00691, EC 4.2.1.51). Catalysed by chorismate mutase / prephenate dehydratase: pheA.
  N-Acetyl-D-glucosamine <=> N-Acetyl-D-glucosamine 6-phosphate. ATP + N-Acetyl-D-glucosamine <=> ADP + N-Acetyl-D-glucosamine 6-phosphate (R01201, EC 2.7.1.59). Catalysed by N-acetylglucosamine kinase: AOB99_16950.
  L-Ornithine <=> Putrescine. L-Ornithine <=> Putrescine + CO2 (R00670, EC 4.1.1.17). Catalysed by ornithine decarboxylase: AOB99_04280.
  D-Glucose 1-phosphate <=> D-Glucose 6-phosphate (R08639, EC 5.4.2.2). Catalysed by phosphoglucomutase: AOB99_05120.
  UDP-glucuronate <=> UDP-D-galacturonate (R01385, EC 5.1.3.6). Catalysed by UDP-glucuronate 4-epimerase: AOB99_09365.
  Hexadecanoic acid <=> Palmitoyl-CoA. ATP + Hexadecanoic acid + CoA <=> AMP + Palmitoyl-CoA + Diphosphate (R01280, EC 6.2.1.3). Catalysed by long-chain-fatty-acid---CoA ligase: AOB99_07745, AOB99_12235.
  Ubiquinone + NADH + H+ => Ubiquinol + NAD+. Ubiquinone + NADH + H+ + 4 H+ <=> Ubiquinol + NAD+ + 4 H+ (R11945, EC 7.1.1.2). Catalysed by NADH-quinone oxidoreductase subunit A: AOB99_10795; NADH-quinone oxidoreductase subunit B: AOB99_10790; NADH-quinone oxidoreductase subunit E: AOB99_10780; NADH-quinone oxidoreductase subunit F: AOB99_10775; NADH-quinone oxidoreductase subunit G: AOB99_10770; NADH-quinone oxidoreductase subunit H: AOB99_10765; NADH-quinone oxidoreductase subunit I: AOB99_10760; NADH-quinone oxidoreductase subunit J: AOB99_10755; NADH-quinone oxidoreductase subunit K: AOB99_10750; NADH-quinone oxidoreductase subunit L: AOB99_10745; NADH-quinone oxidoreductase subunit M: AOB99_10740; NADH-quinone oxidoreductase subunit N: AOB99_10735; NADH-quinone oxidoreductase subunit C/D: AOB99_10785.
  D-Ribose 5-phosphate <=> 5-Phospho-alpha-D-ribose 1-diphosphate. ATP + D-Ribose 5-phosphate <=> AMP + 5-Phospho-alpha-D-ribose 1-diphosphate (R01049, EC 2.7.6.1). Catalysed by ribose-phosphate pyrophosphokinase: AOB99_07425.
  2-Oxoadipate <=> Glutaryl-CoA. 2-Oxoadipate + CoA + NAD+ <=> Glutaryl-CoA + CO2 + NADH + H+ (R01933, EC 1.2.1.-). Catalysed by dihydrolipoyl dehydrogenase: AOB99_12055; 2-oxoglutarate dehydrogenase E2 component (dihydrolipoamide succinyltransferase): AOB99_05225.
  Malonyl-[acyl-carrier protein] + Hexadecanoyl-[acp] <=> 3-Oxostearoyl-[acp]. Hexadecanoyl-[acp] + Malonyl-[acyl-carrier protein] <=> 3-Oxostearoyl-[acp] + Acyl-carrier protein + CO2 (R07762, EC 2.3.1.179, 2.3.1.41). Catalysed by 3-oxoacyl-[acyl-carrier-protein] synthase I: AOB99_10990; 3-oxoacyl-[acyl-carrier-protein] synthase II: AOB99_06745.
  3-Oxostearoyl-[acp] <=> (3R)-3-Hydroxyoctadecanoyl-[acyl-carrier protein]. 3-Oxostearoyl-[acp] + NADPH + H+ <=> (3R)-3-Hydroxyoctadecanoyl-[acyl-carrier protein] + NADP+ (R07763, EC 1.1.1.100). Catalysed by 3-oxoacyl-[acyl-carrier protein] reductase: AOB99_00360, fabG, AOB99_15795.

This pathway is Metabolic pathways - Proteus mirabilis CYPV1.
KEGG pathway pvl01100
